Cardiolipin Biosynthesis CL(22:5(7Z,10Z,13Z,16Z,19Z)/22:5(7Z,10Z,13Z,16Z,19Z)/22:5(7Z,10Z,13Z,16Z,19Z)/18:2(9Z,12Z)) (SMP0255515)

Organism: Homo sapiens
Category: Metabolite Pathway / Metabolic

Description:
Cardiolipin (CL) is an important component of the inner mitochondrial membrane where it constitutes about 20% of the total lipid composition. It is essential for the optimal function of numerous enzymes that are involved in mitochondrial energy metabolism (Wikipedia). Cardiolipin biosynthesis occurs mainly in the mitochondria, but there also exists an alternative synthesis route for CDP-diacylglycerol that takes place in the endoplasmic reticulum. This second route may supplement this pathway. All membrane-localized enzymes are coloured dark green in the image. First, dihydroxyacetone phosphate (or glycerone phosphate) from glycolysis is used by the cytosolic enzyme glycerol-3-phosphate dehydrogenase [NAD(+)] to synthesize sn-glycerol 3-phosphate. Second, the mitochondrial outer membrane enzyme glycerol-3-phosphate acyltransferase esterifies an acyl-group to the sn-1 position of sn-glycerol 3-phosphate to form 1-acyl-sn-glycerol 3-phosphate (lysophosphatidic acid or LPA). Third, the enzyme 1-acyl-sn-glycerol-3-phosphate acyltransferase converts LPA into phosphatidic acid (PA or 1,2-diacyl-sn-glycerol 3-phosphate) by esterifying an acyl-group to the sn-2 position of the glycerol backbone. PA is then transferred to the inner mitochondrial membrane to continue cardiolipin synthesis. Fourth, magnesium-dependent phosphatidate cytidylyltransferase catalyzes the conversion of PA into CDP-diacylglycerol. Fifth, CDP-diacylglycerol--glycerol-3-phosphate 3-phosphatidyltransferase synthesizes phosphatidylglycerophosphate (PGP). Sixth, phosphatidylglycerophosphatase and protein-tyrosine phosphatase dephosphorylates PGP to form phosphatidylglycerol (PG). Last, cardiolipin synthase catalyzes the synthesis of cardiolipin by transferring a phosphatidyl group from a second CDP-diacylglycerol to PG. It requires a divalent metal cation cofactor.

References:
PMID 24549054, PMID 7772607, PMID 14702039, PMID 17974005, PMID 15164054